Cardiolipin Biosynthesis CL(15:0/16:1(9Z)/20:0/22:0) (SMP0097921, PW098944)

Organism: Drosophila melanogaster
Category: Metabolite Pathway / Metabolic

Summary
Cardiolipin (CL) is an important component of the inner mitochondrial membrane where it constitutes about 20% of the total lipid composition. It is essential for the optimal function of numerous enzymes that are involved in mitochondrial energy metabolism (Wikipedia). Cardiolipin biosynthesis occurs mainly in the mitochondria, but there also exists an alternative synthesis route for CDP-diacylglycerol that takes place in the endoplasmic reticulum. This second route may supplement this pathway. All membrane-localized enzymes are coloured dark green in the image. First, dihydroxyacetone phosphate (or glycerone phosphate) from glycolysis is used by the cytosolic enzyme glycerol-3-phosphate dehydrogenase [NAD(+)] to synthesize sn-glycerol 3-phosphate. Second, the mitochondrial outer membrane enzyme glycerol-3-phosphate acyltransferase esterifies an acyl-group to the sn-1 position of sn-glycerol 3-phosphate to form 1-acyl-sn-glycerol 3-phosphate (lysophosphatidic acid or LPA). Third, the enzyme 1-acyl-sn-glycerol-3-phosphate acyltransferase converts LPA into phosphatidic acid (PA or 1,2-diacyl-sn-glycerol 3-phosphate) by esterifying an acyl-group to the sn-2 position of the glycerol backbone. PA is then transferred to the inner mitochondrial membrane to continue cardiolipin synthesis. Fourth, magnesium-dependent phosphatidate cytidylyltransferase catalyzes the conversion of PA into CDP-diacylglycerol. Fifth, CDP-diacylglycerol--glycerol-3-phosphate 3-phosphatidyltransferase synthesizes phosphatidylglycerophosphate (PGP). Sixth, phosphatidylglycerophosphatase and protein-tyrosine phosphatase dephosphorylates PGP to form phosphatidylglycerol (PG). Last, cardiolipin synthase catalyzes the synthesis of cardiolipin by transferring a phosphatidyl group from a second CDP-diacylglycerol to PG. It requires a divalent metal cation cofactor.

Proteins
Phosphatidate cytidylyltransferase (CdsA-RA, B6IDT4); BcDNA.GH07066 (mino, Q9Y137); 1-acyl-sn-glycerol-3-phosphate acyltransferase (Agpat1, Q9VYJ4); Glycerol-3-phosphate dehydrogenase [NAD(+)], cytoplasmic (Gpdh, Q9VML0); CDP-diacylglycerol--glycerol-3-phosphate 3-phosphatidyltransferase (PL D, Q9VE36); Phosphatidylglycerophosphatase and protein-tyrosine phosphatase 1 (PTPMT1, Q9VCI6); Probable cardiolipin synthase (CMP-forming) (CLS, Q9VBN4)

Metabolites
CDP-DG(15:0/16:1(9Z)); CDP-DG(20:0/22:0); CL(15:0/16:1(9Z)/20:0/22:0); Coenzyme A; Cytidine monophosphate; Cytidine triphosphate; Dihydroxyacetone phosphate; Glycerol 3-phosphate; Hydrogen Ion; LPA(15:0/0:0); NAD; NADH; PA(15:0/16:1(9Z)); PG(15:0/16:1(9Z)); PGP(15:0/16:1(9Z)); Palmitoleyl-CoA; Pentadecanoyl-CoA; Phosphate; Pyrophosphate; Water

Steps
1. NADH + Dihydroxyacetone phosphate + Hydrogen Ion => NAD + Glycerol 3-phosphate; catalyst: Glycerol-3-phosphate dehydrogenase [NAD(+)], cytoplasmic (Gpdh)
2. Pentadecanoyl-CoA + Glycerol 3-phosphate => Coenzyme A + LPA(15:0/0:0); catalyst: BcDNA.GH07066 (mino)
3. LPA(15:0/0:0) + Palmitoleyl-CoA => Coenzyme A + PA(15:0/16:1(9Z)); catalyst: 1-acyl-sn-glycerol-3-phosphate acyltransferase (Agpat1)
4. Transport: PA(15:0/16:1(9Z)) [Mitochondrial Outer Membrane] => PA(15:0/16:1(9Z)) [Mitochondrial Inner Membrane]
5. Cytidine triphosphate + PA(15:0/16:1(9Z)) => CDP-DG(15:0/16:1(9Z)) + Pyrophosphate; catalyst: Phosphatidate cytidylyltransferase (CdsA-RA); EC 2.7.7.41
6. CDP-DG(15:0/16:1(9Z)) + Glycerol 3-phosphate => Cytidine monophosphate + PGP(15:0/16:1(9Z)); catalyst: CDP-diacylglycerol--glycerol-3-phosphate 3-phosphatidyltransferase (PL D); EC 2.7.8.5
7. Water + PGP(15:0/16:1(9Z)) => PG(15:0/16:1(9Z)) + Phosphate; catalyst: Phosphatidylglycerophosphatase and protein-tyrosine phosphatase 1 (PTPMT1)
8. PG(15:0/16:1(9Z)) + CDP-DG(20:0/22:0) => CL(15:0/16:1(9Z)/20:0/22:0) + Cytidine monophosphate; catalyst: Probable cardiolipin synthase (CMP-forming) (CLS)

Linked pathways
Glycolysis via Dihydroxyacetone phosphate

References
PMID 21676256, PMID 22409430, PMID 21985965, PMID 10731132, PMID 12537568, PMID 12537572